One subsystem of AGORA 1.03 Shigella flexneri 2002017, a genome-scale metabolic model of Shigella flexneri 2002017: 17 reactions and 25 genes.

1. Cinnamate dioxygenase, EC 1.14.12.19
   trans-Cinnamate + proton + Nicotinamide adenine dinucleotide - reduced + O2 -> cis-3-(3-carboxyethenyl)-3,5-cyclohexadiene-1,2-diol + Nicotinamide adenine dinucleotide  (cytosol)
   Genes: g.2556.peg.2235 or g.2556.peg.2255

2. 2,3-dihydroxycinnamate dehydrogenase, EC 1.3.1.87
   cis-3-(3-carboxyethenyl)-3,5-cyclohexadiene-1,2-diol + Nicotinamide adenine dinucleotide -> 2,3-dihydroxicinnamic acid + proton + Nicotinamide adenine dinucleotide - reduced  (cytosol)
   Genes: g.2556.peg.2939

3. 3-deoxy-D-arabino-heptulosonate 7-phosphate synthetase, EC 2.5.1.54
   D-Erythrose 4-phosphate + Water + Phosphoenolpyruvate -> 2-Dehydro-3-deoxy-D-arabino-heptonate 7-phosphate + hydrogenphosphate  (cytosol)
   Genes: unknown genes and (g.2556.peg.5459 or g.2556.peg.2424 or g.2556.peg.490)

4. 3-dehydroquinate synthase, EC 4.2.3.4
   2-Dehydro-3-deoxy-D-arabino-heptonate 7-phosphate -> 3-Dehydroquinate + hydrogenphosphate  (cytosol)
   Genes: g.2556.peg.3806

5. 3-dehydroquinate dehydratase, irreversible, EC 4.2.1.10
   3-Dehydroquinate -> 3-Dehydroshikimate + Water  (cytosol)
   Genes: g.2556.peg.1709

6. shikimate dehydrogenase, EC 1.1.1.25, 1.1.1.282
   3-Dehydroshikimate + proton + Nicotinamide adenine dinucleotide phosphate - reduced <-> Nicotinamide adenine dinucleotide phosphate + Shikimate  (cytosol)
   Genes: g.2556.peg.3322 or g.2556.peg.1686

7. shikimate kinase, EC 2.7.1.71
   ATP + Shikimate -> ADP + proton + Shikimate 5-phosphate  (cytosol)
   Genes: 591020.3.peg.383 or 591020.3.peg.3995

8. 3-phosphoshikimate 1-carboxyvinyltransferase, EC 2.5.1.19
   Phosphoenolpyruvate + Shikimate 5-phosphate <-> 5-O-(1-Carboxyvinyl)-3-phosphoshikimate + hydrogenphosphate  (cytosol)
   Genes: 591020.3.peg.1046

9. chorismate synthase, EC 4.2.3.5
   5-O-(1-Carboxyvinyl)-3-phosphoshikimate -> chorismate + hydrogenphosphate  (cytosol)
   Genes: 591020.3.peg.2873

10. chorismate mutase, EC 5.4.99.5
   chorismate -> Prephenate  (cytosol)
   Genes: 591020.3.peg.3163 or 591020.3.peg.3164

11. L-arogenate:2-oxoglutarate aminotransferase
   L-Arogenate + Oxaloacetate <-> L-aspartate(1-) + Prephenate  (cytosol)
   Genes: 591020.3.peg.1071 or 591020.3.peg.2514 or 591020.3.peg.4863

12. prephenate dehydratase, EC 4.2.1.51, 4.2.1.91
   proton + Prephenate -> carbon dioxide + Water + keto-phenylpyruvate  (cytosol)
   Genes: 591020.3.peg.3163

13. Phenylalanine Transaminase, EC 2.6.1.1, 2.6.1.5, 2.6.1.57
   2-Oxoglutarate + L-phenylalanine <-> L-glutamate(1-) + keto-phenylpyruvate  (cytosol)
   Genes: g.2556.peg.4067 or (unknown gene and g.2556.peg.1566)

14. Phenylpyruvate:Oxygen Oxidoreductase (Hydroxylating, Decarboxylating), EC 1.13.11.27
   O2 + keto-phenylpyruvate -> 2-Hydroxyphenylacetate + carbon dioxide  (cytosol)
   Genes: g.2556.peg.4905 or g.2556.peg.4905

15. L-Phenylalanine Carboxy-Lyase, EC 4.1.1.28, 4.1.1.53
   proton + L-phenylalanine -> carbon dioxide + 2-phenylethanaminium  (cytosol)
   Genes: g.2556.peg.4870

16. Phenylpropanoate Dioxygenase, EC 1.14.12.19
   proton + Nicotinamide adenine dinucleotide - reduced + O2 + Phenylpropanoate -> cis-3-(3-carboxyethyl)-3,5-cyclohexadiene-1,2-diol + Nicotinamide adenine dinucleotide  (cytosol)
   Genes: g.2556.peg.2235 or g.2556.peg.2255 or (g.2556.peg.2408 and g.2556.peg.2577)

17. 2,3-dihydroxyphenylpropionate dehydrogenase, EC 1.3.1.87
   cis-3-(3-carboxyethyl)-3,5-cyclohexadiene-1,2-diol + Nicotinamide adenine dinucleotide -> 3-(2,3-Dihydroxyphenyl)propanoate + proton + Nicotinamide adenine dinucleotide - reduced  (cytosol)
   Genes: g.2556.peg.2939

Genes: 591020.3.peg.3163, 591020.3.peg.3164, 591020.3.peg.2873, g.2556.peg.2235, g.2556.peg.2255, g.2556.peg.5459, g.2556.peg.2424, g.2556.peg.490, g.2556.peg.2939, g.2556.peg.3806, g.2556.peg.1709, 591020.3.peg.1071, 591020.3.peg.2514, 591020.3.peg.4863, g.2556.peg.4067, g.2556.peg.1566, g.2556.peg.4870, g.2556.peg.4905, g.2556.peg.2408, g.2556.peg.2577, 591020.3.peg.1046, g.2556.peg.3322, g.2556.peg.1686, 591020.3.peg.383, 591020.3.peg.3995

Subsystem: Phenylalanine metabolism